One subsystem of Model Exported from COBRA Toolbox (emilpaulitz/PCM), a genome-scale metabolic model of Arabidopsis thaliana: 3 reactions and 4 genes.

reaction | equation | compartment | EC | gene rule | PMID
ATP:cytidine 5'-phosphotransferase | Adenosine 5-triphosphate + Cytidine -> Adenosine 5-diphosphate + Cytidine 5-monophosphate + H+, proton | chloroplast | 2.7.1.213, 2.7.1.48 | UKL2 [At3g27190] or UK/UPRT1 [At5g40870] | -
cytidine aminohydrolase | H2O, water + H+, proton + Cytidine -> Ammonia + Uridine | chloroplast | 3.5.4.5 | Potri.006G150600 or Potri.018G066400 | -
ATP:uridine 5'-phosphotransferase | Adenosine 5-triphosphate + Uridine -> Adenosine 5-diphosphate + H+, proton + Uridine 5-phosphate | chloroplast | 2.7.1.213, 2.7.1.48 | UKL2 [At3g27190] or UK/UPRT1 [At5g40870] | -

Subsystem: MetaCyc:pyrimidine ribonucleosides salvage I